One subsystem of M. tuberculosis iNJ661 (zakandrewking/Theseus), a genome-scale metabolic model of Mycobacterium tuberculosis H37Rv: 3 reactions and 3 genes.

1. phosphomethylpyrimidine kinase, EC 2.7.4.7
   4-Amino-2-methyl-5-phosphomethylpyrimidine + ATP -> 2-Methyl-4-amino-5-hydroxymethylpyrimidine diphosphate + ADP  (cytosol)
   Genes: thiD [Rv0422c]

2. thiamine-phosphate diphosphorylase, EC 2.5.1.3
   2-Methyl-4-amino-5-hydroxymethylpyrimidine diphosphate + 4-Methyl-5-(2-phosphoethyl)-thiazole + H+ -> Diphosphate + Thiamin monophosphate  (cytosol)
   Genes: thiE [Rv0414c]

3. thiamine-phosphate kinase, EC 2.7.4.16
   ATP + Thiamin monophosphate <-> ADP + Thiamine diphosphate  (cytosol)
   Genes: thiL [Rv2977c]

Subsystem: Thiamine Metabolism